Glycolysis / Gluconeogenesis in Bacteroides ovatus
Subsystem of Bacteroides_ovatus (ChildrenGutMicrobialGEMs), a genome-scale metabolic model of Bacteroides ovatus. It holds 16 reactions.

1. 2-Phospho-D-glycerate hydro-lyase, EC 4.2.1.11
   2-Phospho-D-glycerate ⇌ H2O + Phosphoenolpyruvate  (cyrosol)

2. ATP:pyruvate O2-phosphotransferase, EC 2.7.1.40
   ATP + Pyruvate ⇌ ADP + Phosphoenolpyruvate  (cyrosol)

3. alpha-D-Glucose 1-phosphate 1,6-phosphomutase, EC 5.4.2.2
   Glucose-1-phosphate ⇌ D-glucose-6-phosphate  (cyrosol)

4. alpha-D-Glucose 6-phosphate ketol-isomerase, EC 5.1.3.15
   D-glucose-6-phosphate ⇌ beta-D-Glucose 6-phosphate  (cyrosol)

5. beta-D-Glucose 6-phosphate ketol-isomerase, EC 5.3.1.9
   beta-D-Glucose 6-phosphate ⇌ D-fructose-6-phosphate  (cyrosol)

6. ATP:D-glucose 6-phosphotransferase, EC 2.7.1.1
   ATP + beta-D-Glucose ⇌ ADP + beta-D-Glucose 6-phosphate  (cyrosol)

7. alpha-D-Glucose 1-epimerase, EC 5.1.3.3
   D-Glucose ⇌ beta-D-Glucose  (cyrosol)

8. pyruvate:thiamin diphosphate acetaldehydetransferase, EC 1.2.4.1
   H+ + Pyruvate + TPP → CO2 + 2-Hydroxyethyl-ThPP  (cyrosol)

9. D-Glyceraldehyde-3-phosphate:NAD+ oxidoreductase(phosphorylating), EC 1.2.1.12
   Phosphate + NAD + Glyceraldehyde3-phosphate ⇌ NADH + 1,3-Bisphospho-D-glycerate  (cyrosol)

10. ATP:3-phospho-D-glycerate 1-phosphotransferase, EC 2.7.2.3
   H+ + ATP + 3-Phosphoglycerate ⇌ ADP + 1,3-Bisphospho-D-glycerate  (cyrosol)

11. Ethanol:NAD+ oxidoreductase, EC 1.1.1.1
   NAD + Ethanol ⇌ Acetaldehyde + H+ + NADH  (cyrosol)

12. Acetaldehyde:NAD+ oxidoreductase, EC 1.2.1.3
   Acetaldehyde + H2O + NAD → 2 H+ + Acetate + NADH  (cyrosol)

13. acetyl-CoA:enzyme N6-(dihydrolipoyl)lysine S-acetyltransferase, EC 2.3.1.12
   Acetyl-CoA + Dihydrolipoamide ⇌ CoA + S-Acetyldihydrolipoamide  (cyrosol)

14. 2-Phospho-D-glycerate 2,3-phosphomutase, EC 5.4.2.1
   2-Phospho-D-glycerate ⇌ 3-Phosphoglycerate  (cyrosol)

15. ATP:oxaloacetate carboxy-lyase (transphosphorylating), EC 4.1.1.49
   H+ + ATP + Oxaloacetate → ADP + CO2 + Phosphoenolpyruvate  (cyrosol)

16. D-Glyceraldehyde-3-phosphate ketol-isomerase, EC 5.3.1.1
   Glyceraldehyde3-phosphate ⇌ Glycerone-phosphate  (cyrosol)